Cardiolipin Biosynthesis CL(15:0/a-15:0/a-15:0/i-16:0) (SMP0222462)

Organism: Homo sapiens
Category: Metabolite Pathway / Metabolic

Summary:
Cardiolipin (CL) is an important component of the inner mitochondrial membrane where it constitutes about 20% of the total lipid composition. It is essential for the optimal function of numerous enzymes that are involved in mitochondrial energy metabolism (Wikipedia). Cardiolipin biosynthesis occurs mainly in the mitochondria, but there also exists an alternative synthesis route for CDP-diacylglycerol that takes place in the endoplasmic reticulum. This second route may supplement this pathway. All membrane-localized enzymes are coloured dark green in the image. First, dihydroxyacetone phosphate (or glycerone phosphate) from glycolysis is used by the cytosolic enzyme glycerol-3-phosphate dehydrogenase [NAD(+)] to synthesize sn-glycerol 3-phosphate. Second, the mitochondrial outer membrane enzyme glycerol-3-phosphate acyltransferase esterifies an acyl-group to the sn-1 position of sn-glycerol 3-phosphate to form 1-acyl-sn-glycerol 3-phosphate (lysophosphatidic acid or LPA). Third, the enzyme 1-acyl-sn-glycerol-3-phosphate acyltransferase converts LPA into phosphatidic acid (PA or 1,2-diacyl-sn-glycerol 3-phosphate) by esterifying an acyl-group to the sn-2 position of the glycerol backbone. PA is then transferred to the inner mitochondrial membrane to continue cardiolipin synthesis. Fourth, magnesium-dependent phosphatidate cytidylyltransferase catalyzes the conversion of PA into CDP-diacylglycerol. Fifth, CDP-diacylglycerol--glycerol-3-phosphate 3-phosphatidyltransferase synthesizes phosphatidylglycerophosphate (PGP). Sixth, phosphatidylglycerophosphatase and protein-tyrosine phosphatase dephosphorylates PGP to form phosphatidylglycerol (PG). Last, cardiolipin synthase catalyzes the synthesis of cardiolipin by transferring a phosphatidyl group from a second CDP-diacylglycerol to PG. It requires a divalent metal cation cofactor.

Proteins:
Glycerol-3-phosphate dehydrogenase [NAD(+)], cytoplasmic (GPD1, P21695); 1-Acyl-sn-glycerol-3-phosphate acyltransferase epsilon (AGPAT5, Q9NUQ2); Phosphatidate cytidylyltransferase 2 (CDS2, O95674); CDP-diacylglycerol--glycerol-3-phosphate 3-phosphatidyltransferase, mitochondrial (PGS1, Q32NB8); Phosphatidylglycerophosphatase and protein-tyrosine phosphatase 1 (PTPMT1, Q8WUK0); Cardiolipin synthase (CRLS1, Q9UJA2); Glycerol-3-phosphate acyltransferase

Genes in the diagram:
GPAM

Metabolites:
CDP-DG(15:0/15:0); Coenzyme A; Cytidine monophosphate; Cytidine triphosphate; Dihydroxyacetone phosphate; Glycerol 3-phosphate; Hydrogen Ion; LysoPA(15:0/0:0); NAD; NADH; Oleoyl-CoA; PA(15:0/15:0); PG(16:0/16:0); PGP(15:0/15:0); Phosphate; Pyrophosphate; Tetradecanoyl-CoA ; Water

Reactions among these elements:
1. Dihydroxyacetone phosphate + NADH => Glycerol 3-phosphate + NAD; catalyst: Glycerol-3-phosphate dehydrogenase [NAD(+)], cytoplasmic (GPD1)
2. CDP-DG(15:0/15:0) + Glycerol 3-phosphate => PGP(15:0/15:0) + Cytidine monophosphate; catalyst: CDP-diacylglycerol--glycerol-3-phosphate 3-phosphatidyltransferase, mitochondrial

References:
PMID 16678169, PMID 21173190, PMID 22409430, PMID 18238778, PMID 24549054, PMID 7772607, PMID 14702039, PMID 17974005